TCA cycle VI (Helicobacter) in Bacteroides caecimuris
Subsystem of I48 (AGStecher/OMM12-Resource), a genome-scale metabolic model of Bacteroides caecimuris. It holds 27 reactions and 9 genes.

1. (S)-Malate:oxygen oxidoreductase, EC 1.1.5.4, 1.1.3.3
   O2 + L-Malate → Oxaloacetate + H2O2  (cytosol)

2. acetyl-CoA:oxaloacetate C-acetyltransferase (thioester-hydrolysing), EC 2.3.3.3, 2.3.3.16, 2.3.3.1, 4.1.3.7
   H2O + Acetyl-CoA + Oxaloacetate → H+ + CoA + Citrate  (cytosol)
   Genes: QQR16643_1

3. citrate hydroxymutase, EC 4.2.1.3, 4.2.1.4
   Citrate ⇌ Isocitrate  (cytosol)
   Genes: QQR16641_1

4. Isocitrate:NADP+ oxidoreductase (decarboxylating), EC 1.1.1.42
   NADP + Isocitrate → CO2 + 2-Oxoglutarate + NADPH  (cytosol)
   Genes: QQR16642_1

5. 2-oxoglutarate synthase, EC 1.2.7.3, 1.2.7.9
   CO2 + H+ + Succinyl-CoA + 2 Reducedferredoxin ⇌ 2-Oxoglutarate + CoA + 2 Oxidizedferredoxin  (cytosol)
   Genes: QQR15974_1 and QQR15975_1

6. Isocitrate:NADP+ oxidoreductase (decarboxylating), EC 1.1.1.42
   NADP + Isocitrate ⇌ H+ + NADPH + Oxalosuccinate  (cytosol)
   Genes: QQR16642_1

7. oxalosuccinate carboxy-lyase (2-oxoglutarate-forming), EC 1.1.1.42
   H+ + Oxalosuccinate → CO2 + 2-Oxoglutarate  (cytosol)
   Genes: QQR16642_1

8. Isocitrate:NADP+ oxidoreductase, EC 1.1.1.42
   NADP + D-threo-Isocitric acid ⇌ H+ + NADPH + Oxalosuccinate  (cytosol)
   Genes: QQR16642_1

9. Isocitrate:NADP+ oxidoreductase, EC 1.1.1.42
   NADP + D-erythro-Isocitric acid ⇌ H+ + NADPH + Oxalosuccinate  (cytosol)
   Genes: QQR16642_1

10. isocitrate hydro-lyase (cis-aconitate-forming), EC 4.2.1.3, 4.2.1.4
   Isocitrate ⇌ H2O + cis-Aconitate  (cytosol)
   Genes: QQR16641_1

11. citrate hydro-lyase (cis-aconitate-forming), EC 4.2.1.3, 4.2.1.4
   Citrate ⇌ H2O + cis-Aconitate  (cytosol)
   Genes: QQR16641_1

12. isocitrate hydro-lyase (cis-aconitate-forming), EC 4.2.1.3, 4.2.1.4
   D-threo-Isocitric acid ⇌ H2O + cis-Aconitate  (cytosol)
   Genes: QQR16641_1

13. isocitrate hydro-lyase (cis-aconitate-forming), EC 4.2.1.3, 4.2.1.4
   D-erythro-Isocitric acid ⇌ H2O + cis-Aconitate  (cytosol)
   Genes: QQR16641_1

14. citrate hydroxymutase, EC 4.2.1.3, 4.2.1.4
   Citrate ⇌ D-threo-Isocitric acid  (cytosol)
   Genes: QQR16641_1

15. Isocitrate:NADP+ oxidoreductase (decarboxylating), EC 1.1.1.42
   NADP + D-threo-Isocitric acid → CO2 + 2-Oxoglutarate + NADPH  (cytosol)
   Genes: QQR16642_1

16. citrate hydroxymutase, EC 4.2.1.3, 4.2.1.4
   Citrate ⇌ D-erythro-Isocitric acid  (cytosol)
   Genes: QQR16641_1

17. Isocitrate:NADP+ oxidoreductase (decarboxylating), EC 1.1.1.42
   NADP + D-erythro-Isocitric acid → CO2 + 2-Oxoglutarate + NADPH  (cytosol)
   Genes: QQR16642_1

18. (S)-malate hydro-lyase (fumarate-forming), EC 4.2.1.2
   L-Malate ⇌ H2O + Fumarate  (cytosol)
   Genes: QQR16498_1

19. fumarate reductase, EC 1.3.5.1
   Fumarate + Menaquinol 8 → Succinate + Menaquinone 8  (cytosol)
   Genes: (QQR15814_1 or QQR15897_1) and QQR15896_1

20. fumarate reductase complex (i.e. FRD, involved in anaerobic respiration, repressed in aerobic respiration), EC 1.3.5.1
   Succinate + Ubiquinone-8 → Fumarate + Ubiquinol-8  (cytosol)
   Genes: QQR15814_1 or QQR15897_1

21. fumarate reductase, EC 1.3.5.1
   Fumarate + 2-Demethylmenaquinol 8 → Succinate + 2-Demethylmenaquinone 8  (cytosol)
   Genes: (QQR15814_1 or QQR15897_1) and QQR15896_1

22. Succinic dehydrogenase, EC 1.3.5.1
   Succinate + Ubiquinone-6 → Fumarate + Ubiquinol-6  (cytosol)
   Genes: QQR15814_1 or QQR15897_1

23. succinate dehydrogenase (menaquinol 7:0 proton), EC 1.3.5.1
   Fumarate [cytosol] + mql7 [extracellular space] ⇌ Succinate [cytosol] + Menaquinone 7 [extracellular space]
   Genes: (QQR15814_1 or QQR15897_1) and QQR15896_1

24. succinate dehydrogenase (methylmenaquinol 7: 0proton), EC 1.3.5.1
   Fumarate [cytosol] + methymenaquinol 7 [extracellular space] → Succinate [cytosol] + methylmenaquinone 7 [extracellular space]
   Genes: (QQR15814_1 or QQR15897_1) and QQR15896_1

25. Malate dehydrogenase (menaquinone 8 as acceptor), EC 1.1.5.4, 1.1.3.3
   L-Malate + Menaquinone 8 → Oxaloacetate + Menaquinol 8  (cytosol)

26. FAD-dependent malate dehydrogenase, EC 1.1.5.4, 1.1.3.3
   L-Malate + Ubiquinone-8 → Oxaloacetate + Ubiquinol-8  (cytosol)

27. MDH4, EC 1.1.5.4, 1.1.3.3
   L-Malate + Menaquinone6 → Oxaloacetate + Menaquinol6  (cytosol)

Genes: QQR16642_1, QQR16643_1, QQR16498_1, QQR16641_1, QQR15814_1, QQR15897_1, QQR15896_1, QQR15974_1, QQR15975_1